A KEGG organism pathway
Organism: Rhodococcus sp. WB9 (Prokaryotes > Bacteria > Actinomycetota > Rhodococcus)
Projected from a reference pathway through KEGG orthologs, so not all of it need apply to this organism.

[Reaction sequence 1]
1. beta-D-Glucose 6-phosphate => D-Glucono-1,5-lactone 6-phosphate. beta-D-Glucose 6-phosphate + NADP+ <=> D-Glucono-1,5-lactone 6-phosphate + NADPH + H+ (R02736, EC 1.1.1.363, 1.1.1.49). Catalysed by glucose-6-phosphate 1-dehydrogenase: FND50_10550, FND50_18020, zwf (FND50_30040). Alternatively: beta-D-Glucose 6-phosphate + NAD+ <=> D-Glucono-1,5-lactone 6-phosphate + NADH + H+ (R10907, EC 1.1.1.363). Catalysed by glucose-6-phosphate 1-dehydrogenase: FND50_10550, FND50_18020, zwf.
2. D-Glucono-1,5-lactone 6-phosphate => 6-Phospho-D-gluconate. D-Glucono-1,5-lactone 6-phosphate + H2O <=> 6-Phospho-D-gluconate (R02035, EC 3.1.1.31). Catalysed by 6-phosphogluconolactonase: pgl (FND50_18010), pgl (FND50_33440).
3. 6-Phospho-D-gluconate => D-Ribulose 5-phosphate. 6-Phospho-D-gluconate + NADP+ <=> D-Ribulose 5-phosphate + CO2 + NADPH + H+ (R01528, EC 1.1.1.44). Catalysed by 6-phosphogluconate dehydrogenase: gnd (FND50_00665), gndA (FND50_18425), gnd (FND50_33515). Alternatively: 6-Phospho-D-gluconate + NAD+ <=> D-Ribulose 5-phosphate + CO2 + NADH + H+ (R10221, EC 1.1.1.343). Catalysed by 6-phosphogluconate dehydrogenase: gnd, gndA.
4. D-Ribulose 5-phosphate <=> D-Xylulose 5-phosphate (R01529, EC 5.1.3.1). Catalysed by ribulose-phosphate 3-epimerase: rpe (FND50_17935).
5. From the product of step 3: D-Ribulose 5-phosphate <=> D-Ribose 5-phosphate. D-Ribose 5-phosphate <=> D-Ribulose 5-phosphate (R01056, EC 5.3.1.6). Catalysed by ribose 5-phosphate isomerase B: FND50_24860.
6. D-Ribose 5-phosphate + D-Xylulose 5-phosphate <=> Sedoheptulose 7-phosphate + D-Glyceraldehyde 3-phosphate. Sedoheptulose 7-phosphate + D-Glyceraldehyde 3-phosphate <=> D-Ribose 5-phosphate + D-Xylulose 5-phosphate (R01641, EC 2.2.1.1). Catalysed by transketolase: FND50_01540, FND50_01545, FND50_18030, FND50_33535.
7. Sedoheptulose 7-phosphate + D-Glyceraldehyde 3-phosphate <=> D-Erythrose 4-phosphate + D-Fructose 6-phosphate (R08575, EC 2.2.1.2). Catalysed by transaldolase: tal (FND50_18025), tal (FND50_33500).
8. D-Erythrose 4-phosphate + D-Xylulose 5-phosphate <=> D-Fructose 6-phosphate + D-Glyceraldehyde 3-phosphate. D-Fructose 6-phosphate + D-Glyceraldehyde 3-phosphate <=> D-Erythrose 4-phosphate + D-Xylulose 5-phosphate (R01067, EC 2.2.1.1). Catalysed by transketolase: FND50_01540, FND50_01545, FND50_18030, FND50_33535.
9. D-Fructose 6-phosphate <=> alpha-D-Glucose 6-phosphate. alpha-D-Glucose 6-phosphate <=> D-Fructose 6-phosphate (R13199, EC 5.3.1.9). Catalysed by glucose-6-phosphate isomerase: FND50_10165, FND50_33495.
10. alpha-D-Glucose 6-phosphate <=> beta-D-Glucose 6-phosphate (R02739, EC 5.3.1.9). Catalysed by glucose-6-phosphate isomerase: FND50_10165, FND50_33495.

[Reaction sequence 2]
1. beta-D-Glucose 6-phosphate => D-Glucono-1,5-lactone 6-phosphate. Reaction R02736 (FND50_10550, FND50_18020, zwf), as in step 1 of reaction sequence 1.
2. D-Glucono-1,5-lactone 6-phosphate => 6-Phospho-D-gluconate. Reaction R02035 (pgl), as in step 2 of reaction sequence 1.
3. 6-Phospho-D-gluconate => 2-Dehydro-3-deoxy-6-phospho-D-gluconate. 6-Phospho-D-gluconate <=> 2-Dehydro-3-deoxy-6-phospho-D-gluconate + H2O (R02036, EC 4.2.1.12). Catalysed by phosphogluconate dehydratase: FND50_30035.
4. 2-Dehydro-3-deoxy-6-phospho-D-gluconate <=> D-Glyceraldehyde 3-phosphate + Pyruvate (R05605, EC 4.1.2.14). Catalysed by 2-dehydro-3-deoxyphosphogluconate aldolase / (4S)-4-hydroxy-2-oxoglutarate aldolase: eda (FND50_30030), FND50_30640, FND50_31545.

[Reaction sequence 3 (genes listed for only part of it)]
1. D-Ribulose 5-phosphate + Formaldehyde <=> D-arabino-Hex-3-ulose 6-phosphate. Reaction R05338. No gene is listed for this step.
2. D-arabino-Hex-3-ulose 6-phosphate <=> D-Fructose 6-phosphate. Reaction R05339. No gene is listed for this step.
3. D-Fructose 6-phosphate => D-Fructose 1,6-bisphosphate. ATP + D-Fructose 6-phosphate <=> ADP + D-Fructose 1,6-bisphosphate (R00756, EC 2.7.1.11). Catalysed by 6-phosphofructokinase 2: FND50_18850; ATP-dependent phosphofructokinase / diphosphate-dependent phosphofructokinase: FND50_14935.
4. D-Fructose 1,6-bisphosphate <=> D-Glyceraldehyde 3-phosphate. D-Fructose 1,6-bisphosphate <=> Glycerone phosphate + D-Glyceraldehyde 3-phosphate (R01068, EC 4.1.2.13). Catalysed by fructose-bisphosphate aldolase, class II: fbaA (FND50_10005).

[Further reactions]
  D-Ribose 5-phosphate <=> 5-Phospho-alpha-D-ribose 1-diphosphate. ATP + D-Ribose 5-phosphate <=> AMP + 5-Phospho-alpha-D-ribose 1-diphosphate (R01049, EC 2.7.6.1). Catalysed by ribose-phosphate pyrophosphokinase: FND50_10920, FND50_33450.
  2-Dehydro-3-deoxy-D-gluconate => 2-Dehydro-3-deoxy-6-phospho-D-gluconate. ATP + 2-Dehydro-3-deoxy-D-gluconate <=> ADP + 2-Dehydro-3-deoxy-6-phospho-D-gluconate (R01541, EC 2.7.1.45). Catalysed by 2-dehydro-3-deoxygluconokinase: FND50_30625, FND50_31540.
  D-Xylulose 5-phosphate => D-Glyceraldehyde 3-phosphate. D-Xylulose 5-phosphate + Orthophosphate <=> Acetyl phosphate + D-Glyceraldehyde 3-phosphate + H2O (R01621, EC 4.1.2.9). Catalysed by xylulose-5-phosphate/fructose-6-phosphate phosphoketolase: FND50_25780.
  D-Fructose 6-phosphate <=> D-Fructose 1,6-bisphosphate. Diphosphate + D-Fructose 6-phosphate <=> Orthophosphate + D-Fructose 1,6-bisphosphate (R00764, EC 2.7.1.90). Catalysed by ATP-dependent phosphofructokinase / diphosphate-dependent phosphofructokinase: FND50_14935.
  D-Fructose 1,6-bisphosphate => D-Fructose 6-phosphate. D-Fructose 1,6-bisphosphate + H2O <=> D-Fructose 6-phosphate + Orthophosphate (R00762, EC 3.1.3.11). Catalysed by fructose-1,6-bisphosphatase II: glpX (FND50_11645), glpX (FND50_33520).
  alpha-D-Glucose 6-phosphate <=> beta-D-Fructose 6-phosphate (R02740, EC 5.3.1.9). Catalysed by glucose-6-phosphate isomerase: FND50_10165, FND50_33495.
  D-Gluconic acid => 6-Phospho-D-gluconate. ATP + D-Gluconic acid <=> ADP + 6-Phospho-D-gluconate (R01737, EC 2.7.1.12). Catalysed by gluconokinase: FND50_30005.
  D-Ribose <=> D-Ribose 5-phosphate. ATP + D-Ribose <=> ADP + D-Ribose 5-phosphate (R01051, EC 2.7.1.15). Catalysed by ribokinase: FND50_24490, FND50_33470.
  alpha-D-Ribose 1-phosphate <=> D-Ribose 5-phosphate (R01057, EC 5.4.2.2). Catalysed by phosphoglucomutase: FND50_14605.
  2-Deoxy-D-ribose 5-phosphate <=> D-Glyceraldehyde 3-phosphate. 2-Deoxy-D-ribose 5-phosphate <=> D-Glyceraldehyde 3-phosphate + Acetaldehyde (R01066, EC 4.1.2.4). Catalysed by deoxyribose-phosphate aldolase: FND50_28695.
  Deoxyribose <=> 2-Deoxy-D-ribose 5-phosphate. 2-Deoxy-D-ribose 5-phosphate + ADP <=> Deoxyribose + ATP (R02750, EC 2.7.1.15). Catalysed by ribokinase: FND50_24490, FND50_33470.

The pathway described above: Pentose phosphate pathway - Rhodococcus sp. WB9
KEGG pathway rhwb00030
Class: Metabolism > Carbohydrate metabolism

[Modules complete in this genome]
  Pentose phosphate pathway (Pentose phosphate cycle) (M00004)
  PRPP biosynthesis, ribose-5P => PRPP (M00005)
  Pentose phosphate pathway, oxidative phase, glucose-6P => ribulose-5P (M00006)
  Pentose phosphate pathway, non-oxidative phase, fructose-6P => ribose-5P (M00007)
  Entner-Doudoroff pathway, glucose-6P => glyceraldehyde-3P + pyruvate (M00008)
